Reactions with no subsystem in Saccharomyces cerevisiae S288C (part 1 of 8)
Subsystem of yeast801 (daiki-ida/FastKnock), a genome-scale metabolic model of Saccharomyces cerevisiae S288C. It holds 1482 reactions and 199 genes.

1. 1,6-beta-glucan synthase
   UDP-D-glucose [cytoplasm] => (1->6)-beta-D-glucan [cell envelope] + H+ [cytoplasm] + UDP [cytoplasm]
   Genes: SKN1 or KRE6
   Evidence: PMID 8321211

2. carbohydrate pseudoreaction
   0.9266 (1->3)-beta-D-glucan [cell envelope] + 0.3095 (1->6)-beta-D-glucan [cell envelope] + 0.5647 glycogen [cytoplasm] + 0.8801 mannan [cytoplasm] + 0.0255 trehalose [cytoplasm] => carbohydrate [cytoplasm]

3. biomass pseudoreaction
   61.9779 ATP + 61.9779 H2O + lipid + 0.00099 riboflavin + 0.02 sulphate + 1e-06 heme a + protein + carbohydrate + RNA + DNA => 61.9779 ADP + biomass + 61.9779 H+ + 61.9779 phosphate  (cytoplasm)

4. 3-hexaprenyl-4,5-dihydroxybenzoate hydroxylase
   3-hexaprenyl-4-hydroxybenzoic acid + 0.5 oxygen => 3-hexaprenyl-4,5-dihydroxybenzoic acid  (cytoplasm)
   Genes: YAH1 or ARH1
   Evidence: PMID 15792955
   KEGG R06865

5. 3-hexaprenyl-4,5-dihydroxybenzoate transport
   3-hexaprenyl-4,5-dihydroxybenzoic acid [cytoplasm] <=> 3-hexaprenyl-4,5-dihydroxybenzoic acid [mitochondrion]
   Evidence: PMID 11583838

6. 3-hexaprenyl-4-hydroxy-5-methoxybenzoate decarboxylase
   3-hexaprenyl-4-hydroxy-5-methoxybenzoic acid + H+ => 2-hexaprenyl-6-methoxyphenol + CO2  (mitochondrion)
   Genes: PAD1 and FDC1
   Evidence: PMID 15792955
   KEGG R06866

7. 4-aminobenzoate synthase, EC 4.1.3.38
   4-amino-4-deoxychorismate => 4-aminobenzoate + H+ + pyruvate  (cytoplasm)
   Genes: ABZ2
   KEGG R05553

8. 4-aminobenzoate transport
   4-aminobenzoate [cytoplasm] <=> 4-aminobenzoate [extracellular]

9. 4-aminobenzoate transport
   4-aminobenzoate [cytoplasm] <=> 4-aminobenzoate [mitochondrion]

10. D-lactate/pyruvate antiport
   (R)-lactate [cytoplasm] + pyruvate [mitochondrion] <=> (R)-lactate [mitochondrion] + pyruvate [cytoplasm]
   Evidence: PMID 14871487

11. pyruvate transport
   H+ [extracellular] + pyruvate [extracellular] <=> H+ [cytoplasm] + pyruvate [cytoplasm]
   Genes: JEN1

12. pyruvate transport
   H+ [cytoplasm] + pyruvate [cytoplasm] => H+ [mitochondrion] + pyruvate [mitochondrion]
   Genes: (MPC1 and MPC3) or (MPC1 and MPC2)
   Evidence: PMID 22628558

13. 4-hydroxybenzoate formation
   4-hydroxybenzoyl-CoA + H2O => 4-hydroxybenzoate + CoA + H+  (mitochondrion)
   Evidence: PMID 11583838
   KEGG R01301

14. 4-hydroxybenzoate transport
   4-hydroxybenzoate [cytoplasm] <=> 4-hydroxybenzoate [mitochondrion]

15. 4PP-IP5 depyrophosphorylation to IP6, EC 2.7.4.21, 2.7.4.24, 3.6.1.52, 3.6.1.60
   4-diphospho-1D-myo-inositol pentakisphosphate + H2O <=> 2 H+ + myo-inositol hexakisphosphate + phosphate  (cytoplasm)
   Genes: VIP1 or DDP1
   Evidence: PMID 17412958
   KEGG R05779

16. 6PP-IP5 depyrophosphorylation to IP6, EC 2.7.4.21, 2.7.4.24, 3.6.1.52, 3.6.1.60
   6-diphospho-1D-myo-inositol pentakisphosphate + H2O <=> 2 H+ + myo-inositol hexakisphosphate + phosphate  (cytoplasm)
   Genes: VIP1 or DDP1
   Evidence: PMID 17412958
   KEGG R05779

17. inositol hexakisphosphate transport
   myo-inositol hexakisphosphate [cytoplasm] <=> myo-inositol hexakisphosphate [nucleus]

18. 5-diphosphoinositol-1,2,3,4,6-pentakisphosphate diphosphohydrolase, EC 3.6.1.52, 3.6.1.60
   5-diphospho-1D-myo-inositol pentakisphosphate + H2O => 2 H+ + myo-inositol hexakisphosphate + phosphate  (cytoplasm)
   Genes: DDP1
   Evidence: PMID 10419486
   KEGG R05779

19. 5-methylthioribose-1-phosphate isomerase
   S-methyl-5-thio-alpha-D-ribose 1-phosphate <=> S-methyl-5-thio-D-ribulose 1-phosphate  (cytoplasm)
   Genes: MRI1
   Evidence: PMID 14506228
   KEGG R04420

20. 5-methylthio-5-deoxy-D-ribulose 1-phosphate dehydratase
   S-methyl-5-thio-D-ribulose 1-phosphate => 5-(methylsulfanyl)-2,3-dioxopentyl phosphate + H2O  (cytoplasm)
   Genes: MDE1
   Evidence: PMID 14506228
   KEGG R07392

21. 5PP-IP5 pyrophosphorylation to 4,5-PP2-IP4, EC 2.7.4.21, 2.7.4.24
   5-diphospho-1D-myo-inositol pentakisphosphate + 2 H+ + phosphate <=> 4,5-bis(diphospho)-1D-myo-inositol tetrakisphosphate + H2O  (cytoplasm)
   Genes: VIP1
   Evidence: PMID 17412958

22. 5PP-IP5 pyrophosphorylation to 5,6-PP2-IP4, EC 2.7.4.21, 2.7.4.24
   5-diphospho-1D-myo-inositol pentakisphosphate + 2 H+ + phosphate <=> 5,6-bis(diphospho)-1D-myo-inositol tetrakisphosphate + H2O  (cytoplasm)
   Genes: VIP1
   Evidence: PMID 17412958

23. diphosphoinositol-1,3,4,6-tetrakisphosphate diphosphohydrolase, EC 3.6.1.52, 3.6.1.60
   5,6-bis(diphospho)-1D-myo-inositol tetrakisphosphate + 3 H2O => 6 H+ + myo-inositol 1,3,4,5,6-pentakisphosphate + 3 phosphate  (cytoplasm)
   Genes: DDP1
   Evidence: PMID 10419486

24. 1D-myo-inositol 1,3,4,5,6-pentakisphosphate diffusion
   myo-inositol 1,3,4,5,6-pentakisphosphate [cytoplasm] <=> myo-inositol 1,3,4,5,6-pentakisphosphate [nucleus]

25. acyl carrier protein synthase, EC 2.7.8.7
   CoA + H2O => adenosine 3',5'-bismonophosphate + 2 H+ + pantetheine 4'-phosphate  (mitochondrion)
   Genes: PPT2

26. adenosine 3',5'-bisphosphate transport
   adenosine 3',5'-bismonophosphate [cytoplasm] <=> adenosine 3',5'-bismonophosphate [mitochondrion]

27. panthetheine 4'-phosphate transport
   pantetheine 4'-phosphate [cytoplasm] <=> pantetheine 4'-phosphate [mitochondrion]

28. panthetheine-phosphate adenylyltransferase
   ATP + H+ + pantetheine 4'-phosphate => 3'-dephospho-CoA + diphosphate  (mitochondrion)

29. ADP-ribose 2,3-cyclic phosphodiesterase, EC 3.1.4.37
   2',3'-cyclic AMP + H+ + H2O => adenosine 2'-phosphate  (cytoplasm)
   Genes: CPD1
   Evidence: PMID 10734185

30. fumarate reductase, EC 1.3.1.6
   FADH2 + fumarate <=> FAD + succinate  (mitochondrion)
   Genes: FRD1
   Evidence: PMID 22672422, 8946166, 9587404
   KEGG R00408

31. geranylgeranyltranstransferase
   geranylgeranyl diphosphate + isopentenyl diphosphate => diphosphate + pentaprenyl diphosphate  (cytoplasm)
   Evidence: PMID 15792955
   KEGG R07475

32. pentaprenyl diphosphate transport
   pentaprenyl diphosphate [cytoplasm] <=> pentaprenyl diphosphate [mitochondrion]
   Evidence: PMID 11583838

33. glutathione peroxidase, mitochondria
   2 glutathione + hydrogen peroxide <=> glutathione disulfide + 2 H2O  (mitochondrion)
   Genes: GRX5
   Evidence: PMID 12138088
   KEGG R00274

34. glycine C-acetyltransferase
   CoA + L-2-amino-3-oxobutanoate => acetyl-CoA + L-glycine  (cytoplasm)
   Evidence: PMID 3086094
   KEGG R00371

35. alcohol acetyltransferase (2-methylbutanol), EC 2.3.1.84
   2-methylbutanol + acetyl-CoA => 2-methylbutyl acetate + CoA  (cytoplasm)
   Genes: ATF2 or ATF1
   Evidence: PMID 12957907

36. 2-methylbutyl transport
   2-methylbutyl acetate [cytoplasm] => 2-methylbutyl acetate [extracellular]
   Evidence: PMID 10653746

37. alcohol acetyltransferase (ethanol), EC 2.3.1.84
   acetyl-CoA + ethanol => CoA + ethyl acetate  (cytoplasm)
   Genes: ATF2 or ATF1
   Evidence: PMID 12957907

38. ethyl acetate-hydrolyzing esterase, EC 3.1.-.-
   ethyl acetate + H2O => acetate + ethanol + H+  (cytoplasm)
   Genes: IAH1
   Evidence: PMID 10855721

39. acetate transport
   acetate [cytoplasm] <=> acetate [extracellular]
   Genes: ADY2
   Evidence: PMID 14968426

40. acetate transport
   acetate [cytoplasm] <=> acetate [nucleus]

41. ethanol transport
   ethanol [cytoplasm] <=> ethanol [extracellular]

42. ethanol transport, mitochondrial
   ethanol [cytoplasm] <=> ethanol [mitochondrion]

43. acetic ester transport
   ethyl acetate [cytoplasm] => ethyl acetate [extracellular]
   Evidence: PMID 10653746

44. alcohol acetyltransferase (isoamyl alcohol), EC 2.3.1.84
   acetyl-CoA + isoamylol => CoA + isoamyl acetate  (cytoplasm)
   Genes: ATF2 or ATF1
   Evidence: PMID 12957907

45. isoamyl acetate-hydrolyzing esterase, EC 3.1.-.-
   H2O + isoamyl acetate => acetate + H+ + isoamylol  (cytoplasm)
   Genes: IAH1
   Evidence: PMID 10855721

46. isoamyl alcohol transport
   isoamylol [cytoplasm] <=> isoamylol [extracellular]

47. isoamyl alcohol transport
   isoamylol [cytoplasm] <=> isoamylol [mitochondrion]

48. isoamyl acetate transport
   isoamyl acetate [cytoplasm] => isoamyl acetate [extracellular]
   Evidence: PMID 10653746

49. alcohol acetyltransferase (isobutyl alcohol), EC 2.3.1.84
   acetyl-CoA + isobutanol => CoA + isobutyl acetate  (cytoplasm)
   Genes: ATF2 or ATF1
   Evidence: PMID 12957907

50. isobutyl acetate-hydrolyzing esterase, EC 3.1.-.-
   H2O + isobutyl acetate => acetate + H+ + isobutanol  (cytoplasm)
   Genes: IAH1
   Evidence: PMID 10855721

51. isobutyl alcohol transport
   isobutanol [cytoplasm] <=> isobutanol [extracellular]

52. isobutyl alcohol transport
   isobutanol [cytoplasm] <=> isobutanol [mitochondrion]

53. isobutyl acetate transport
   isobutyl acetate [cytoplasm] => isobutyl acetate [extracellular]
   Evidence: PMID 10653746

54. alcohol acetyltransferase (phenylethanol alcohol), EC 2.3.1.84
   2-phenylethanol + acetyl-CoA => CoA + phenethyl acetate  (cytoplasm)
   Genes: ATF2 or ATF1
   Evidence: PMID 12957907

55. phenethyl acetate transport
   phenethyl acetate [cytoplasm] => phenethyl acetate [extracellular]
   Evidence: PMID 10653746

56. serine O-acetyltransferase
   acetyl-CoA + L-serine => CoA + O-acetyl-L-serine  (cytoplasm)
   Genes: (NAT1 and NAT2 and ARD1) or (NAT1 and NAT2)
   Evidence: PMID 8335636
   KEGG R00586

57. acetyl-CoA transport
   acetyl-CoA [cytoplasm] <=> acetyl-CoA [nucleus]

58. diamine transaminase
   acetyl-CoA + spermine => CoA + H+ + N(1)-acetylspermine  (cytoplasm)
   Genes: PAA1

59. spermidine acetyltransferase
   acetyl-CoA + spermidine => CoA + H+ + N(1)-acetylspermidine  (cytoplasm)

60. glycine transport
   H+ [extracellular] + L-glycine [extracellular] <=> H+ [cytoplasm] + L-glycine [cytoplasm]
   Genes: AGP1 or GAP1 or TAT2 or PUT4 or DIP5
   Evidence: PMID 9573211

61. glycine transport
   L-glycine [cytoplasm] <=> L-glycine [mitochondrion]

62. thiazole phosphate synthesis (ribose 5-phosphate)
   H+ + L-cysteine + L-glycine + O-acetyl-L-homoserine + ribose-5-phosphate => 4-methyl-5-(2-phosphonooxyethyl)thiazole + acetate + ammonium + CO2 + gamma-aminobutyrate + 3 H2O + pyruvate  (cytoplasm)

63. 4-aminobutyrate transport
   gamma-aminobutyrate [cytoplasm] <=> gamma-aminobutyrate [mitochondrion]

64. thiazole phosphate synthesis (xylulose 5-phosphate)
   D-xylulose 5-phosphate + H+ + L-cysteine + L-glycine + O-acetyl-L-homoserine => 4-methyl-5-(2-phosphonooxyethyl)thiazole + acetate + ammonium + CO2 + gamma-aminobutyrate + 3 H2O + pyruvate  (cytoplasm)

65. heme O monooxygenase, EC 1.18.1.6
   heme o + NADH + oxygen => H2O + heme a + NAD  (mitochondrion)
   Genes: ARH1 and YAH1
   Evidence: PMID 11788607

66. heme a transport
   heme a [mitochondrion] <=> heme a [cytoplasm]

67. hydrogen peroxide reductase (thioredoxin), EC 1.11.1.15
   hydrogen peroxide + TRX1 => 2 H2O + TRX1 disulphide  (cytoplasm)
   Genes: (TSA2 and TRX2) or (TSA2 and TRX1)
   Evidence: PMID 15210711

68. oxidized thioredoxin transport
   TRX1 disulphide [cytoplasm] <=> TRX1 disulphide [peroxisome]

69. hydrogen peroxide reductase (thioredoxin), EC 1.11.1.15
   hydrogen peroxide + TRX1 => 2 H2O + TRX1 disulphide  (mitochondrion)
   Genes: PRX1 and TRX3
   Evidence: PMID 10821871

70. L-asparaginase, EC 3.5.1.1
   H2O + L-asparagine => ammonium + L-aspartate  (extracellular)
   Genes: ASP3-1 or ASP3-2 or ASP3-3 or ASP3-4
   Evidence: PMID 3042786

71. L-aspartate transport
   H+ [extracellular] + L-aspartate [extracellular] <=> H+ [cytoplasm] + L-aspartate [cytoplasm]
   Genes: AGP3 or GAP1 or DIP5

72. aspartate-glutamate transporter
   L-aspartate [cytoplasm] + L-glutamate [peroxisome] <=> L-aspartate [peroxisome] + L-glutamate [cytoplasm]

73. 2-keto-4-methylthiobutyrate transamination
   4-methylthio-2-oxobutanoate + L-glutamate => 2-oxoglutarate + L-methionine  (cytoplasm)
   Genes: BAT1 or BAT2 or ARO8 or ARO9
   Evidence: PMID 14506228
   KEGG R07396

74. taurine dioxygenase, EC 1.14.11.-
   2-oxoglutarate + oxygen + taurine => aminoacetaldehyde + CO2 + H+ + succinate + sulphite  (cytoplasm)
   Genes: JLP1
   Evidence: PMID 10482536

75. soluble fumarate reductase, EC 1.3.1.6
   FADH2 + fumarate <=> FAD + succinate  (cytoplasm)
   Genes: FRD1
   Evidence: PMID 22672422
   KEGG R00408

76. fumarate reductase (FMN), EC 1.3.1.6
   FMNH2 + fumarate <=> FMN + succinate  (cytoplasm)
   Genes: FRD1
   Evidence: PMID 22672422, 12393208
   KEGG R00408

77. FMN reductase, EC 1.5.1.39
   FMN + H+ + NADH => FMNH2 + NAD  (cytoplasm)
   Genes: LOT6
   Evidence: PMID 15184374
   KEGG R05705

78. FMN reductase, EC 1.5.1.39
   FMN + H+ + NADPH => FMNH2 + NADP(+)  (cytoplasm)
   Genes: LOT6
   Evidence: PMID 15184374
   KEGG R05706

79. D-arabinose 1-dehydrogenase (NADP), EC 1.1.1.117
   D-arabinose + NADP(+) => D-arabinono-1,4-lactone + H+ + NADPH  (cytoplasm)
   Genes: ARA1
   KEGG R01575

80. D-arabinono-1,4-lactone oxidase, EC 1.1.3.37
   D-arabinono-1,4-lactone + oxygen <=> dehydro-D-arabinono-1,4-lactone + hydrogen peroxide  (cytoplasm)
   Genes: ALO1
   Evidence: PMID 10508108
   KEGG R02715

81. NADP(+) transport
   NADP(+) [cytoplasm] <=> NADP(+) [endoplasmic reticulum]

82. NADP(+) transport, cytoplasm-ER membrane
   NADP(+) [cytoplasm] <=> NADP(+) [endoplasmic reticulum membrane]

83. NADP(+) transport, cytoplasm-lipid particle
   NADP(+) [cytoplasm] <=> NADP(+) [lipid particle]

84. succinate transport
   phosphate [mitochondrion] + succinate [cytoplasm] => phosphate [cytoplasm] + succinate [mitochondrion]
   Genes: DIC1

85. succinate-fumarate transport
   fumarate [mitochondrion] + succinate [cytoplasm] => fumarate [cytoplasm] + succinate [mitochondrion]
   Genes: SFC1
   Evidence: PMID 9395087

86. formate transport
   fumarate [extracellular] <=> fumarate [cytoplasm]

87. succinate transport
   succinate [extracellular] <=> succinate [cytoplasm]

88. sulfite transport
   sulphite [cytoplasm] => sulphite [extracellular]
   Genes: SSU1
   Evidence: PMID 10870099

89. 2-oxoadipate and 2-oxoglutarate transport
   2-oxoadipic acid [mitochondrion] + 2-oxoglutarate [cytoplasm] <=> 2-oxoadipic acid [cytoplasm] + 2-oxoglutarate [mitochondrion]
   Genes: ODC2 or ODC1
   Evidence: PMID 16844075, 11013234

90. AKG transporter, mitochonrial
   2-oxoglutarate [cytoplasm] + citrate [mitochondrion] <=> 2-oxoglutarate [mitochondrion] + citrate [cytoplasm]
   Genes: YHM2
   Evidence: PMID 20371607

91. oxoglutarate/malate exchange
   (S)-malate [cytoplasm] + 2-oxoglutarate [mitochondrion] => (S)-malate [mitochondrion] + 2-oxoglutarate [cytoplasm]
   Genes: ODC2 or ODC1
   Evidence: PMID 16844075

92. citrate transport
   (S)-malate [mitochondrion] + citrate [cytoplasm] <=> (S)-malate [cytoplasm] + citrate [mitochondrion]
   Genes: CTP1

93. malate transport
   (S)-malate [cytoplasm] + phosphate [mitochondrion] => (S)-malate [mitochondrion] + phosphate [cytoplasm]
   Genes: DIC1

94. alpha-ketoglutarate/malate transporter
   (S)-malate [extracellular] + 2-oxoglutarate [cytoplasm] <=> (S)-malate [cytoplasm] + 2-oxoglutarate [extracellular]

95. citrate/malate antiport
   (S)-malate [cytoplasm] + citrate [peroxisome] <=> (S)-malate [peroxisome] + citrate [cytoplasm]

96. malate/oxaloacetate shuttle
   (S)-malate [peroxisome] + oxaloacetate [cytoplasm] <=> (S)-malate [cytoplasm] + oxaloacetate [peroxisome]

97. L-malate transport
   (S)-malate [extracellular] <=> (S)-malate [cytoplasm]

98. citrate transport
   citrate [cytoplasm] + phosphoenolpyruvate [mitochondrion] <=> citrate [mitochondrion] + phosphoenolpyruvate [cytoplasm]
   Genes: CTP1

99. citrate transport
   citrate [cytoplasm] + isocitrate [mitochondrion] <=> citrate [mitochondrion] + isocitrate [cytoplasm]
   Genes: CTP1

100. citrate/isocitrate antiport
   citrate [cytoplasm] + isocitrate [peroxisome] <=> citrate [peroxisome] + isocitrate [cytoplasm]

101. citrate transport
   citrate [extracellular] <=> citrate [cytoplasm]

102. 2-oxoglutarate transport
   2-oxoglutarate [extracellular] <=> 2-oxoglutarate [cytoplasm]

103. 2-oxoglutarate transport
   2-oxoglutarate [cytoplasm] <=> 2-oxoglutarate [nucleus]

104. AKG transporter, peroxisome
   2-oxoglutarate [cytoplasm] <=> 2-oxoglutarate [peroxisome]

105. L-methionine transport
   H+ [extracellular] + L-methionine [extracellular] <=> H+ [cytoplasm] + L-methionine [cytoplasm]
   Genes: BAP2 or AGP1 or BAP3 or GNP1 or MUP1 or MUP3 or GAP1

106. aspartate-glutamate transporter
   L-aspartate [mitochondrion] + L-glutamate [cytoplasm] => L-aspartate [cytoplasm] + L-glutamate [mitochondrion]
   Genes: AGC1
   Evidence: PMID 14622413

107. L-glutamate transport
   L-glutamate [cytoplasm] => L-glutamate [mitochondrion]
   Genes: AGC1
   Evidence: PMID 14622413

108. L-glutamate transport
   H+ [extracellular] + L-glutamate [extracellular] <=> H+ [cytoplasm] + L-glutamate [cytoplasm]
   Genes: AGP1 or AGP3 or GAP1 or DIP5

109. L-glutamate transport
   L-glutamate [cytoplasm] <=> L-glutamate [nucleus]

110. lactaldehyde dehydrogenase
   (S)-lactaldehyde + H2O + NAD => (S)-lactate + 2 H+ + NADH  (cytoplasm)
   Genes: GRE2
   Evidence: PMID 3908097
   KEGG R01446

111. L-lactate transport
   (S)-lactate [cytoplasm] <=> (S)-lactate [mitochondrion]
   Genes: JEN1
   Evidence: PMID 17761666

112. leukotriene A4 hydrolase, EC 3.3.2.6
   H2O + leukotriene A4 <=> (5S,6S)-di-HETE  (cytoplasm)
   Genes: LAP2
   Evidence: PMID 11601994

113. leukotriene A4 hydrolase, EC 3.3.2.6
   H2O + leukotriene A4 <=> (5S,6S)-di-HETE  (nucleus)
   Genes: LAP2
   Evidence: PMID 11601994

114. leukotriene A4 hydrolase, EC 3.3.2.6
   H2O + leukotriene A4 <=> Delta(6)-trans,Delta(8)-cis-leukotriene B4  (cytoplasm)
   Genes: LAP2
   Evidence: PMID 11601994

115. leukotriene A4 hydrolase, EC 3.3.2.6
   H2O + leukotriene A4 <=> Delta(6)-trans,Delta(8)-cis-leukotriene B4  (nucleus)
   Genes: LAP2
   Evidence: PMID 11601994

116. leukotriene A4 hydrolase, EC 3.3.2.6
   H2O + leukotriene A4 <=> leukotriene B4  (cytoplasm)
   Genes: LAP2
   Evidence: PMID 11601994
   KEGG R03057

117. leukotriene A4 hydrolase, EC 3.3.2.6
   H2O + leukotriene A4 <=> leukotriene B4  (nucleus)
   Genes: LAP2
   Evidence: PMID 11601994
   KEGG R03057

118. NADH dehydrogenase, cytosolic/mitochondrial, EC 1.6.5.9
   H+ [cytoplasm] + NADH [cytoplasm] + ubiquinone-6 [mitochondrion] => NAD [cytoplasm] + ubiquinol-6 [mitochondrion]
   Genes: NDE2 or NDE1
   Evidence: PMID 9733747

119. NADH:ubiquinone oxidoreductase, EC 1.6.5.9
   H+ + NADH + ubiquinone-6 => NAD + ubiquinol-6  (mitochondrion)
   Genes: NDI1

120. nucleoside diphosphatase, EC 3.6.1.42
   H2O + UDP => H+ + phosphate + UMP  (Golgi)
   Genes: GDA1
   KEGG R00155

121. nucleoside-diphosphatase (GDP), Golgi, EC 3.6.1.42
   GDP + H2O => GMP + H+ + phosphate  (Golgi)
   Genes: GDA1
   KEGG R00328

122. GDP-mannose antiport
   GDP-alpha-D-mannose [cytoplasm] + GMP [Golgi] => GDP-alpha-D-mannose [Golgi] + GMP [cytoplasm]
   Genes: VRG4
   Evidence: PMID 9395539

123. MIPC synthase, EC 2.-.-.-, 2.4.-.-
   GDP-alpha-D-mannose + inositol-P-ceramide A (C24) => GDP + mannosylinositol phosphorylceramide A (C24)  (Golgi)
   Genes: (CSG2 and CSH1) or (CSG2 and SUR1)
   Evidence: PMID 12954640, 18296751

124. inositolphosphotransferase (PI (1-16:0, 2-16:1) MIPC-A (C24)), EC 2.-.-.-
   mannosylinositol phosphorylceramide A (C24) [Golgi] + 1-phosphatidyl-1D-myo-inositol (1-16:0, 2-16:1) [Golgi membrane] => inositol phosphomannosylinositol phosphoceramide A (C24) [Golgi] + diglyceride (1-16:0, 2-16:1) [Golgi membrane]
   Genes: IPT1
   Evidence: PMID 18296751, 9368028

125. isa M(IP)2C
   inositol phosphomannosylinositol phosphoceramide A (C24) => 0.967742 inositol phosphomannosylinositol phosphoceramide  (Golgi)

126. isa complex sphingolipid
   inositol phosphomannosylinositol phosphoceramide => complex sphingolipid  (Golgi)

127. complex sphingolipid transport
   complex sphingolipid [Golgi] <=> complex sphingolipid [cytoplasm]

128. lipid pseudoreaction
   0.001583 1-phosphatidyl-1D-myo-inositol + 5.6e-05 14-demethyllanosterol + 0.000417 complex sphingolipid + 9.6e-05 episterol + 0.000125 ergosta-5,7,22,24(28)-tetraen-3beta-ol + 0.0056 ergosterol + 0.000812 ergosterol ester + 0.000206 fatty acid + 0.000114 fecosterol + 3.2e-05 lanosterol + 0.00039 phosphatidyl-L-serine + 0.00288 phosphatidylcholine + 0.000697 phosphatidylethanolamine + 0.000781 triglyceride + 1.5e-05 zymosterol => lipid  (cytoplasm)
   Evidence: PMID 18687109

129. M(IP)2C transport
   inositol phosphomannosylinositol phosphoceramide A (C24) [Golgi] <=> inositol phosphomannosylinositol phosphoceramide A (C24) [endoplasmic reticulum]

130. isa M(IP)2C
   inositol phosphomannosylinositol phosphoceramide A (C24) => 0.967742 inositol phosphomannosylinositol phosphoceramide  (endoplasmic reticulum)

131. diglyceride (1-16:0, 2-16:1) transport, ER membrane-Golgi membrane
   diglyceride (1-16:0, 2-16:1) [endoplasmic reticulum membrane] <=> diglyceride (1-16:0, 2-16:1) [Golgi membrane]

132. inositolphosphotransferase (PI (1-16:1, 2-16:1) MIPC-A (C24)), EC 2.-.-.-
   mannosylinositol phosphorylceramide A (C24) [Golgi] + 1-phosphatidyl-1D-myo-inositol (1-16:1, 2-16:1) [Golgi membrane] => inositol phosphomannosylinositol phosphoceramide A (C24) [Golgi] + diglyceride (1-16:1, 2-16:1) [Golgi membrane]
   Genes: IPT1
   Evidence: PMID 18296751, 9368028

133. diglyceride (1-16:1, 2-16:1) transport, ER membrane-Golgi membrane
   diglyceride (1-16:1, 2-16:1) [endoplasmic reticulum membrane] <=> diglyceride (1-16:1, 2-16:1) [Golgi membrane]

134. inositolphosphotransferase (PI (1-18:0, 2-16:1) MIPC-A (C24)), EC 2.-.-.-
   mannosylinositol phosphorylceramide A (C24) [Golgi] + 1-phosphatidyl-1D-myo-inositol (1-18:0, 2-16:1) [Golgi membrane] => inositol phosphomannosylinositol phosphoceramide A (C24) [Golgi] + diglyceride (1-18:0, 2-16:1) [Golgi membrane]
   Genes: IPT1
   Evidence: PMID 18296751, 9368028

135. diglyceride (1-18:0, 2-16:1) transport, ER membrane-Golgi membrane
   diglyceride (1-18:0, 2-16:1) [endoplasmic reticulum membrane] <=> diglyceride (1-18:0, 2-16:1) [Golgi membrane]

136. inositolphosphotransferase (PI (1-18:1, 2-16:1) MIPC-A (C24)), EC 2.-.-.-
   mannosylinositol phosphorylceramide A (C24) [Golgi] + 1-phosphatidyl-1D-myo-inositol (1-18:1, 2-16:1) [Golgi membrane] => inositol phosphomannosylinositol phosphoceramide A (C24) [Golgi] + diglyceride (1-18:1, 2-16:1) [Golgi membrane]
   Genes: IPT1
   Evidence: PMID 18296751, 9368028

137. diglyceride (1-18:1, 2-16:1) transport, ER membrane-Golgi membrane
   diglyceride (1-18:1, 2-16:1) [endoplasmic reticulum membrane] <=> diglyceride (1-18:1, 2-16:1) [Golgi membrane]

138. inositolphosphotransferase (PI (1-16:0, 2-18:1) MIPC-A (C24)), EC 2.-.-.-
   mannosylinositol phosphorylceramide A (C24) [Golgi] + 1-phosphatidyl-1D-myo-inositol (1-16:0, 2-18:1) [Golgi membrane] => inositol phosphomannosylinositol phosphoceramide A (C24) [Golgi] + diglyceride (1-16:0, 2-18:1) [Golgi membrane]
   Genes: IPT1
   Evidence: PMID 18296751, 9368028

139. diglyceride (1-16:0, 2-18:1) transport, ER membrane-Golgi membrane
   diglyceride (1-16:0, 2-18:1) [endoplasmic reticulum membrane] <=> diglyceride (1-16:0, 2-18:1) [Golgi membrane]

140. inositolphosphotransferase (PI (1-16:1, 2-18:1) MIPC-A (C24)), EC 2.-.-.-
   mannosylinositol phosphorylceramide A (C24) [Golgi] + 1-phosphatidyl-1D-myo-inositol (1-16:1, 2-18:1) [Golgi membrane] => inositol phosphomannosylinositol phosphoceramide A (C24) [Golgi] + diglyceride (1-16:1, 2-18:1) [Golgi membrane]
   Genes: IPT1
   Evidence: PMID 18296751, 9368028

141. diglyceride (1-16:1, 2-18:1) transport, ER membrane-Golgi membrane
   diglyceride (1-16:1, 2-18:1) [endoplasmic reticulum membrane] <=> diglyceride (1-16:1, 2-18:1) [Golgi membrane]

142. inositolphosphotransferase (PI (1-18:0, 2-18:1) MIPC-A (C24)), EC 2.-.-.-
   mannosylinositol phosphorylceramide A (C24) [Golgi] + 1-phosphatidyl-1D-myo-inositol (1-18:0, 2-18:1) [Golgi membrane] => inositol phosphomannosylinositol phosphoceramide A (C24) [Golgi] + diglyceride (1-18:0, 2-18:1) [Golgi membrane]
   Genes: IPT1
   Evidence: PMID 18296751, 9368028

143. diglyceride (1-18:0, 2-18:1) transport, ER membrane-Golgi membrane
   diglyceride (1-18:0, 2-18:1) [endoplasmic reticulum membrane] <=> diglyceride (1-18:0, 2-18:1) [Golgi membrane]

144. inositolphosphotransferase (PI (1-18:1, 2-18:1) MIPC-A (C24)), EC 2.-.-.-
   mannosylinositol phosphorylceramide A (C24) [Golgi] + 1-phosphatidyl-1D-myo-inositol (1-18:1, 2-18:1) [Golgi membrane] => inositol phosphomannosylinositol phosphoceramide A (C24) [Golgi] + diglyceride (1-18:1, 2-18:1) [Golgi membrane]
   Genes: IPT1
   Evidence: PMID 18296751, 9368028

145. diglyceride (1-18:1, 2-18:1) transport, ER membrane-Golgi membrane
   diglyceride (1-18:1, 2-18:1) [endoplasmic reticulum membrane] <=> diglyceride (1-18:1, 2-18:1) [Golgi membrane]

146. isa MIPC
   mannosylinositol phosphorylceramide A (C24) => 0.964286 mannosylinositol phosphorylceramide  (Golgi)

147. isa complex sphingolipid
   mannosylinositol phosphorylceramide => 0.903226 complex sphingolipid  (Golgi)

148. MIPC transport
   mannosylinositol phosphorylceramide A (C24) [Golgi] <=> mannosylinositol phosphorylceramide A (C24) [endoplasmic reticulum]

149. isa MIPC
   mannosylinositol phosphorylceramide A (C24) => 0.964286 mannosylinositol phosphorylceramide  (endoplasmic reticulum)

150. MIPC synthase, EC 2.-.-.-, 2.4.-.-
   GDP-alpha-D-mannose + inositol-P-ceramide A (C26) => GDP + mannosylinositol phosphorylceramide A (C26)  (Golgi)
   Genes: (CSG2 and CSH1) or (CSG2 and SUR1)
   Evidence: PMID 12954640, 18296751

151. inositolphosphotransferase (PI (1-16:0, 2-16:1) MIPC-A (C26)), EC 2.-.-.-
   mannosylinositol phosphorylceramide A (C26) [Golgi] + 1-phosphatidyl-1D-myo-inositol (1-16:0, 2-16:1) [Golgi membrane] => inositol phosphomannosylinositol phosphoceramide A (C26) [Golgi] + diglyceride (1-16:0, 2-16:1) [Golgi membrane]
   Genes: IPT1
   Evidence: PMID 18296751, 9368028

152. isa M(IP)2C
   inositol phosphomannosylinositol phosphoceramide A (C26) => inositol phosphomannosylinositol phosphoceramide  (Golgi)

153. M(IP)2C transport
   inositol phosphomannosylinositol phosphoceramide A (C26) [Golgi] <=> inositol phosphomannosylinositol phosphoceramide A (C26) [endoplasmic reticulum]

154. isa M(IP)2C
   inositol phosphomannosylinositol phosphoceramide A (C26) => inositol phosphomannosylinositol phosphoceramide  (endoplasmic reticulum)

155. inositolphosphotransferase (PI (1-16:1, 2-16:1) MIPC-A (C26)), EC 2.-.-.-
   mannosylinositol phosphorylceramide A (C26) [Golgi] + 1-phosphatidyl-1D-myo-inositol (1-16:1, 2-16:1) [Golgi membrane] => inositol phosphomannosylinositol phosphoceramide A (C26) [Golgi] + diglyceride (1-16:1, 2-16:1) [Golgi membrane]
   Genes: IPT1
   Evidence: PMID 18296751, 9368028

156. inositolphosphotransferase (PI (1-18:0, 2-16:1) MIPC-A (C26)), EC 2.-.-.-
   mannosylinositol phosphorylceramide A (C26) [Golgi] + 1-phosphatidyl-1D-myo-inositol (1-18:0, 2-16:1) [Golgi membrane] => inositol phosphomannosylinositol phosphoceramide A (C26) [Golgi] + diglyceride (1-18:0, 2-16:1) [Golgi membrane]
   Genes: IPT1
   Evidence: PMID 18296751, 9368028

157. inositolphosphotransferase (PI (1-18:1, 2-16:1) MIPC-A (C26)), EC 2.-.-.-
   mannosylinositol phosphorylceramide A (C26) [Golgi] + 1-phosphatidyl-1D-myo-inositol (1-18:1, 2-16:1) [Golgi membrane] => inositol phosphomannosylinositol phosphoceramide A (C26) [Golgi] + diglyceride (1-18:1, 2-16:1) [Golgi membrane]
   Genes: IPT1
   Evidence: PMID 18296751, 9368028

158. inositolphosphotransferase (PI (1-16:0, 2-18:1) MIPC-A (C26)), EC 2.-.-.-
   mannosylinositol phosphorylceramide A (C26) [Golgi] + 1-phosphatidyl-1D-myo-inositol (1-16:0, 2-18:1) [Golgi membrane] => inositol phosphomannosylinositol phosphoceramide A (C26) [Golgi] + diglyceride (1-16:0, 2-18:1) [Golgi membrane]
   Genes: IPT1
   Evidence: PMID 18296751, 9368028

159. inositolphosphotransferase (PI (1-16:1, 2-18:1) MIPC-A (C26)), EC 2.-.-.-
   mannosylinositol phosphorylceramide A (C26) [Golgi] + 1-phosphatidyl-1D-myo-inositol (1-16:1, 2-18:1) [Golgi membrane] => inositol phosphomannosylinositol phosphoceramide A (C26) [Golgi] + diglyceride (1-16:1, 2-18:1) [Golgi membrane]
   Genes: IPT1
   Evidence: PMID 18296751, 9368028

160. inositolphosphotransferase (PI (1-18:0, 2-18:1) MIPC-A (C26)), EC 2.-.-.-
   mannosylinositol phosphorylceramide A (C26) [Golgi] + 1-phosphatidyl-1D-myo-inositol (1-18:0, 2-18:1) [Golgi membrane] => inositol phosphomannosylinositol phosphoceramide A (C26) [Golgi] + diglyceride (1-18:0, 2-18:1) [Golgi membrane]
   Genes: IPT1
   Evidence: PMID 18296751, 9368028

161. inositolphosphotransferase (PI (1-18:1, 2-18:1) MIPC-A (C26)), EC 2.-.-.-
   mannosylinositol phosphorylceramide A (C26) [Golgi] + 1-phosphatidyl-1D-myo-inositol (1-18:1, 2-18:1) [Golgi membrane] => inositol phosphomannosylinositol phosphoceramide A (C26) [Golgi] + diglyceride (1-18:1, 2-18:1) [Golgi membrane]
   Genes: IPT1
   Evidence: PMID 18296751, 9368028

162. isa MIPC
   mannosylinositol phosphorylceramide A (C26) => mannosylinositol phosphorylceramide  (Golgi)

163. MIPC transport
   mannosylinositol phosphorylceramide A (C26) [Golgi] <=> mannosylinositol phosphorylceramide A (C26) [endoplasmic reticulum]

164. isa MIPC
   mannosylinositol phosphorylceramide A (C26) => mannosylinositol phosphorylceramide  (endoplasmic reticulum)

165. MIPC synthase, EC 2.-.-.-, 2.4.-.-
   GDP-alpha-D-mannose + inositol-P-ceramide B' (C24) => GDP + mannosylinositol phosphorylceramide B' (C24)  (Golgi)
   Genes: (CSG2 and CSH1) or (CSG2 and SUR1)
   Evidence: PMID 12954640, 18296751

166. inositolphosphotransferase (PI (1-16:0, 2-16:1) MIPC-B' (C24)), EC 2.-.-.-
   mannosylinositol phosphorylceramide B' (C24) [Golgi] + 1-phosphatidyl-1D-myo-inositol (1-16:0, 2-16:1) [Golgi membrane] => inositol phosphomannosylinositol phosphoceramide B' (C24) [Golgi] + diglyceride (1-16:0, 2-16:1) [Golgi membrane]
   Genes: IPT1
   Evidence: PMID 18296751, 9368028

167. isa M(IP)2C
   inositol phosphomannosylinositol phosphoceramide B' (C24) => 0.967742 inositol phosphomannosylinositol phosphoceramide  (Golgi)

168. M(IP)2C transport
   inositol phosphomannosylinositol phosphoceramide B' (C24) [Golgi] <=> inositol phosphomannosylinositol phosphoceramide B' (C24) [endoplasmic reticulum]

169. isa M(IP)2C
   inositol phosphomannosylinositol phosphoceramide B' (C24) => 0.967742 inositol phosphomannosylinositol phosphoceramide  (endoplasmic reticulum)

170. inositolphosphotransferase (PI (1-16:1, 2-16:1) MIPC-B' (C24)), EC 2.-.-.-
   mannosylinositol phosphorylceramide B' (C24) [Golgi] + 1-phosphatidyl-1D-myo-inositol (1-16:1, 2-16:1) [Golgi membrane] => inositol phosphomannosylinositol phosphoceramide B' (C24) [Golgi] + diglyceride (1-16:1, 2-16:1) [Golgi membrane]
   Genes: IPT1
   Evidence: PMID 18296751, 9368028

171. inositolphosphotransferase (PI (1-18:0, 2-16:1) MIPC-B' (C24)), EC 2.-.-.-
   mannosylinositol phosphorylceramide B' (C24) [Golgi] + 1-phosphatidyl-1D-myo-inositol (1-18:0, 2-16:1) [Golgi membrane] => inositol phosphomannosylinositol phosphoceramide B' (C24) [Golgi] + diglyceride (1-18:0, 2-16:1) [Golgi membrane]
   Genes: IPT1
   Evidence: PMID 18296751, 9368028

172. inositolphosphotransferase (PI (1-18:1, 2-16:1) MIPC-B' (C24)), EC 2.-.-.-
   mannosylinositol phosphorylceramide B' (C24) [Golgi] + 1-phosphatidyl-1D-myo-inositol (1-18:1, 2-16:1) [Golgi membrane] => inositol phosphomannosylinositol phosphoceramide B' (C24) [Golgi] + diglyceride (1-18:1, 2-16:1) [Golgi membrane]
   Genes: IPT1
   Evidence: PMID 18296751, 9368028

173. inositolphosphotransferase (PI (1-16:0, 2-18:1) MIPC-B' (C24)), EC 2.-.-.-
   mannosylinositol phosphorylceramide B' (C24) [Golgi] + 1-phosphatidyl-1D-myo-inositol (1-16:0, 2-18:1) [Golgi membrane] => inositol phosphomannosylinositol phosphoceramide B' (C24) [Golgi] + diglyceride (1-16:0, 2-18:1) [Golgi membrane]
   Genes: IPT1
   Evidence: PMID 18296751, 9368028

174. inositolphosphotransferase (PI (1-16:1, 2-18:1) MIPC-B' (C24)), EC 2.-.-.-
   mannosylinositol phosphorylceramide B' (C24) [Golgi] + 1-phosphatidyl-1D-myo-inositol (1-16:1, 2-18:1) [Golgi membrane] => inositol phosphomannosylinositol phosphoceramide B' (C24) [Golgi] + diglyceride (1-16:1, 2-18:1) [Golgi membrane]
   Genes: IPT1
   Evidence: PMID 18296751, 9368028

175. inositolphosphotransferase (PI (1-18:0, 2-18:1) MIPC-B' (C24)), EC 2.-.-.-
   mannosylinositol phosphorylceramide B' (C24) [Golgi] + 1-phosphatidyl-1D-myo-inositol (1-18:0, 2-18:1) [Golgi membrane] => inositol phosphomannosylinositol phosphoceramide B' (C24) [Golgi] + diglyceride (1-18:0, 2-18:1) [Golgi membrane]
   Genes: IPT1
   Evidence: PMID 18296751, 9368028

176. inositolphosphotransferase (PI (1-18:1, 2-18:1) MIPC-B' (C24)), EC 2.-.-.-
   mannosylinositol phosphorylceramide B' (C24) [Golgi] + 1-phosphatidyl-1D-myo-inositol (1-18:1, 2-18:1) [Golgi membrane] => inositol phosphomannosylinositol phosphoceramide B' (C24) [Golgi] + diglyceride (1-18:1, 2-18:1) [Golgi membrane]
   Genes: IPT1
   Evidence: PMID 18296751, 9368028

177. isa MIPC
   mannosylinositol phosphorylceramide B' (C24) => 0.964286 mannosylinositol phosphorylceramide  (Golgi)

178. MIPC transport
   mannosylinositol phosphorylceramide B' (C24) [Golgi] <=> mannosylinositol phosphorylceramide B' (C24) [endoplasmic reticulum]

179. isa MIPC
   mannosylinositol phosphorylceramide B' (C24) => 0.964286 mannosylinositol phosphorylceramide  (endoplasmic reticulum)

180. MIPC synthase, EC 2.-.-.-, 2.4.-.-
   GDP-alpha-D-mannose + inositol-P-ceramide B' (C26) => GDP + mannosylinositol phosphorylceramide B' (C26)  (Golgi)
   Genes: (CSG2 and CSH1) or (CSG2 and SUR1)
   Evidence: PMID 12954640, 18296751